One subsystem of Model Exported from COBRA Toolbox (CarolinSchulte/bacteroid-metabolism), a genome-scale metabolic model of an organism or community that the file does not name: 44 reactions and 51 genes.

1. NAD-dependent malic enzyme (dme), EC 1.1.1.39
   NAD + L-Malate → NADH + CO2 + Pyruvate  (cytosol_0)
   Genes: RL_RS13790
   Note: Dme detected in bacteroid proteome

2. pyruvate dehydrogenase complex E1 - thiamine diphosphate acetaldehyde transferase, EC 2.2.1.6
   Pyruvate + TPP + H+ → CO2 + 2-Hydroxyethyl-ThPP  (cytosol_0)
   Genes: RL_RS11605 and RL_RS11610
   Note: PdhA and PdhB detected in bacteroid proteome; insertions in both genes cause growth defects on minimal media according to Wheatley et al. 2017

3. pyruvate dehydrogenase complex E1 - pyruvate dehydrogenase, EC 1.2.4.1
   Lipoamide + 2-Hydroxyethyl-ThPP ⇌ TPP + S-Acetyldihydrolipoamide  (cytosol_0)
   Genes: RL_RS11605 and RL_RS11610
   Note: PdhA and PdhB detected in bacteroid proteome; insertions in both genes cause growth defects on minimal media according to Wheatley et al. 2017

4. 2-oxoglutarate dehydrogenase E1 component - reaction 1, EC 1.2.4.2
   2-Oxoglutarate + TPP + H+ → CO2 + 3-Carboxy-1-hydroxypropyl-ThPP  (cytosol_0)
   Genes: RL_RS22870
   Note: SucA detected in bacteroid proteome; insertions cause growth defects on minimal media according to Wheatley et al. 2017

5. 2-oxoglutarate dehydrogenase E1 component - reaction 2, EC 1.2.4.2
   Lipoamide + 3-Carboxy-1-hydroxypropyl-ThPP → TPP + S-Succinyldihydrolipoamide  (cytosol_0)
   Genes: RL_RS22870
   Note: SucA 2-fold increased in abundance in bacteroid proteome; insertions cause growth defects on minimal media according to Wheatley et al. 2017

6. 2-oxoglutarate dehydrogenase E2 component, EC 2.3.1.61
   Succinyl-CoA + Dihydrolipoamide ⇌ CoA + S-Succinyldihydrolipoamide  (cytosol_0)
   Genes: RL_RS22860
   Note: SucB detected in bacteroid proteome, gene 4-fold up-regulated; insertions cause growth defects on minimal media according to Wheatley et al. 2017

7. pyruvate dehydrogenase complex E2 - dihydrolipoyl transacetylase, EC 2.3.1.12
   Acetyl-CoA + Dihydrolipoamide ⇌ CoA + S-Acetyldihydrolipoamide  (cytosol_0)
   Genes: RL_RS11615
   Note: PdhC detected in bacteroid proteome; insertions cause growth defects on minimal media according to Wheatley et al. 2017

8. pyruvate carboxylase, EC 6.4.1.1
   ATP + Pyruvate + H2CO3 → ADP + Phosphate + Oxaloacetate + H+  (cytosol_0)
   Genes: RL_RS23885
   Note: Protein detected in bacteroid proteome; insertions are detrimental to bacteroids according to Wheatley et al. 2020

9. phosphoenolpyruvate carboxykinase, EC 4.1.1.49
   ATP + Oxaloacetate → ADP + CO2 + Phosphoenolpyruvate  (cytosol_0)
   Genes: RL_RS00185
   Note: PckA detected in bacteroid proteome; insertions detrimental for bacteroids according to Wheatley et al. 2020

10. pyruvate kinase, EC 2.7.1.40
   ADP + Phosphoenolpyruvate + H+ → ATP + Pyruvate  (cytosol_0)
   Genes: RL_RS20955
   Note: PykA detected in bacteroid proteome; insertions cause growth defects on minimal media according to Wheatley et al. 2017; pyruvate kinase activity detected in R. leguminosarum MNF3841 according to McKay et al. 1988

11. 2-dehydro-3-deoxy-D-gluconate-6-phosphate D-glyceraldehyde-3-phosphate-lyase, EC 4.2.1.14
   2-Keto-3-deoxy-6-phosphogluconate ⇌ Pyruvate + Glyceraldehyde3-phosphate  (cytosol_0)
   Genes: RL_RS21465
   Note: Eda detected in bacteroid proteome

12. triose phosphate isomerase, EC 5.3.1.1
   Glyceraldehyde3-phosphate ⇌ Glycerone-phosphate  (cytosol_0)
   Genes: RL_RS12945 or RL_RS33970
   Note: TpiA and TpiA2 detected in bacteroid proteome; insertions in tpiA2 cause growth defects on minimal media according to Wheatley et al. 2017

13. fructose bisphosphate aldolase, EC 4.1.2.13
   D-fructose-1,6-bisphosphate ⇌ Glycerone-phosphate + Glyceraldehyde3-phosphate  (cytosol_0)
   Genes: RL_RS20705 or RL_RS33070
   Note: Both proteins detected in bacteroid proteome; RL_RS33070 11-fold up-regulated in transcriptome

14. glyceraldehyde 3-phosphate dehydrogenase, EC 1.2.1.12
   NAD + Phosphate + Glyceraldehyde3-phosphate ⇌ NADH + H+ + 1,3-Bisphospho-D-glycerate  (cytosol_0)
   Genes: RL_RS20675
   Note: Gap detected in bacteroid proteome; insertions cause growth defects on minimal media according to Wheatley et al. 2017

15. phosphoglycerate kinase, EC 2.7.2.3
   ATP + 3-Phosphoglycerate ⇌ ADP + 1,3-Bisphospho-D-glycerate  (cytosol_0)
   Genes: RL_RS20700
   Note: Pgk detected in bacteroid proteome

16. transketolase - erythrulose-4-phosphate xylulose-5-phosphate, EC 2.2.1.1
   D-fructose-6-phosphate + Glyceraldehyde3-phosphate ⇌ D-Xylulose5-phosphate + D-Erythrose4-phosphate  (cytosol_0)
   Genes: RL_RS20670
   Note: CbbT detected in bacteroid proteome; insertions cause growth defects on minimal media according to Wheatley et al. 2017

17. ribulose-5-phosphate epimerase, EC 5.1.3.1
   D-Ribulose5-phosphate ⇌ D-Xylulose5-phosphate  (cytosol_0)
   Genes: RL_RS13395
   Note: Rpe detected in bacteroid proteome; insertions cause growth defects on minimal media according to Wheatley et al. 2017

18. transketolase - ribose-5-phosphate xylulose-5-phosphate, EC 2.2.1.1
   Glyceraldehyde3-phosphate + Sedoheptulose7-phosphate ⇌ ribose-5-phosphate + D-Xylulose5-phosphate  (cytosol_0)
   Genes: RL_RS20670
   Note: CbbT detected in bacteroid proteome; insertions cause growth defects on minimal media according to Wheatley et al. 2017; RL_RS29670 also annotated with this function, but apparently not essential

19. ribose-5-phosphate isomerase, EC 5.3.1.6
   ribose-5-phosphate ⇌ D-Ribulose5-phosphate  (cytosol_0)
   Genes: RL_RS13935 or RL_RS33975
   Note: RpiA and RpiB2 detected in bacteroid proteome; insertions cause growth defects on minimal media according to Wheatley et al. 2017

20. transaldolase, EC 2.2.1.2
   Glyceraldehyde3-phosphate + Sedoheptulose7-phosphate ⇌ D-fructose-6-phosphate + D-Erythrose4-phosphate  (cytosol_0)
   Genes: RL_RS21670
   Note: TalB detected in bacteroid proteome; transaldolase activity detected in bacteroids according to McKay et al. 1989

21. Pyrophosphate:D-fructose-6-phosphate 1-phosphotransferase, EC 2.7.1.90
   PPi + D-fructose-6-phosphate ⇌ Phosphate + H+ + D-fructose-1,6-bisphosphate  (cytosol_0)
   Genes: RL_RS17105
   Note: Pfp identified in bacteroid proteome

22. glucose-6-phosphate isomerase - reaction 1, EC 5.3.1.9
   beta-D-Glucose 6-phosphate ⇌ D-fructose-6-phosphate  (cytosol_0)
   Genes: RL_RS02635
   Note: Pgi detected in bacteroid proteome; Insertions cause growth defects on minimal media according to Wheatley et al. 2017

23. D-fructose 6-phosphotransferase, EC 2.7.1.1
   ATP + D-Fructose ⇌ ADP + H+ + D-fructose-6-phosphate  (cytosol_0)
   Genes: RL_RS02625 and RL_RS25550
   Note: Frk detected in bacteroid proteome; insertions in both genes detrtimental to bacteroids according to Wheatley et al. 2020

24. phosphopyruvate hydratase - enolase, EC 4.2.1.11
   2-Phospho-D-glycerate ⇌ H2O + Phosphoenolpyruvate  (cytosol_0)
   Genes: RL_RS11595
   Note: Eno detected in bacteroid proteome; insertions cause growth defects in minimal media according to Wheatley et al. 2017

25. NAD-dependent malate dehydrogenase, EC 1.1.1.37
   NAD + L-Malate ⇌ NADH + Oxaloacetate + H+  (cytosol_0)
   Genes: RL_RS22890
   Note: Mdh detected in bacteroid proteome; insertions cause growth defects on minimal media according to Wheatley et al. 2017

26. citrate synthase, EC 2.3.3.1
   H2O + Acetyl-CoA + Oxaloacetate → CoA + H+ + Citrate  (cytosol_0)
   Genes: RL_RS11570
   Note: GltA detected in bacteroid proteome, gene up-regulated in bacteroids; insertions cause growth defects on minimal media according to Wheatley et al. 2017

27. citrate hydroxymutase, EC 4.2.1.3
   Citrate ⇌ Isocitrate  (cytosol_0)
   Genes: RL_RS23365
   Note: AcnA detected in bacteroid proteome; gene essential for growth on minimal media according to Wheatley et al. 2017

28. isocitrate dehydrogenase- reaction 1, EC 1.1.1.42
   NADP + Isocitrate ⇌ NADPH + H+ + Oxalosuccinate  (cytosol_0)
   Genes: RL_RS13585
   Note: Icd detected in bacteroid proteome; insertions cause growth defects on complete media according to Wheatley et al. 2020

29. isocitrate dehydrogenase- reaction 2, EC 1.1.1.42
   H+ + Oxalosuccinate → CO2 + 2-Oxoglutarate  (cytosol_0)
   Genes: RL_RS13585
   Note: Icd detected in bacteroid proteome; insertions cause growth defects on complete medium according to Wheatley et al. 2020

30. NADP-dependent malic enzyme (tme), EC 1.1.1.40
   NADP + L-Malate → NADPH + CO2 + Pyruvate  (cytosol_0)
   Genes: RL_RS02125
   Note: Tme detected in bacteroid proteome

31. succinate-CoA synthetase, EC 6.2.1.5
   ATP + CoA + Succinate ⇌ ADP + Phosphate + Succinyl-CoA  (cytosol_0)
   Genes: RL_RS22875 and RL_RS22885
   Note: SucD and SucC detected in proteome; insertions in both genes cause growth defects on minimal media according to Wheatley et al. 2017

32. succinate dehydrogenase, EC 1.3.5.1
   FAD + Succinate ⇌ Fumarate + FADH2  (cytosol_0)
   Genes: RL_RS22910 and RL_RS22920 and RL_RS22925 and RL_RS22915
   Note: SdhA and SdhB detected in bacteroid proteome; insertions in all genes cause growth defects on minimal media according to Wheatley et al. 2017

33. fumarate hydratase, EC 4.2.1.2
   L-Malate ⇌ H2O + Fumarate  (cytosol_0)
   Genes: RL_RS13950 or RL_RS13960
   Note: FumA and FumC detected in bacteroid proteome

34. glucose-1-phosphate phosphomutase, EC 5.4.2.2
   Glucose-1-phosphate ⇌ D-glucose-6-phosphate  (cytosol_0)
   Genes: RL_RS21240
   Note: Pgm detected in bacteroid proteome; insertions cause growth defects on minimal media according to Wheatley et al. 2017

35. glucose-6-phosphate 1-dehydrogenase, EC 1.1.1.49
   NADP + D-glucose-6-phosphate ⇌ NADPH + H+ + 6-phospho-D-glucono-1-5-lactone  (cytosol_0)
   Genes: RL_RS03945
   Note: Zwf1 detected in bacteroid proteome; insertions cause growth defects on minimal media according to Wheatley et al. 2017

36. phosphogluconolactonase, EC 3.1.1.31
   H2O + 6-phospho-D-glucono-1-5-lactone → H+ + 6-Phospho-D-gluconate  (cytosol_0)
   Genes: RL_RS03940
   Note: Pgl detected in bacteroid proteome; insertions cause growth defects on minimal media according to Wheatley et al. 2017

37. 6-Phospho-D-gluconate:NADP+ 2-oxidoreductase (decarboxylating), EC 1.1.1.44
   NADP + 6-Phospho-D-gluconate → NADPH + CO2 + D-Ribulose5-phosphate  (cytosol_0)
   Genes: RL_RS14495 or RL_RS20625
   Note: Gnd and GntZ detected in bacteroid proteome

38. phosphogluconate dehydratase, EC 4.2.1.12
   6-Phospho-D-gluconate → H2O + 2-Keto-3-deoxy-6-phosphogluconate  (cytosol_0)
   Genes: RL_RS03935
   Note: Edd detected in bacteroid proteome; insertions cause growth defects on minimal media according to Wheatley et al. 2017

39. glucose-6-phosphate isomerase - reaction 2, EC 5.1.3.15
   D-glucose-6-phosphate ⇌ beta-D-Glucose 6-phosphate  (cytosol_0)
   Genes: RL_RS02635
   Note: Pgi detected in bacteroid proteome; insertions cause growth defects on minimal media according to Wheatley et al. 2017

40. D-glucose 6-phosphotransferase, EC 2.7.1.1
   ATP + D-Glucose ⇌ ADP + H+ + D-glucose-6-phosphate  (cytosol_0)
   Genes: RL_RS00960
   Note: Glk detected in bacteroid proteome

41. phosphoglycerate mutase, EC 5.4.2.11
   2-Phospho-D-glycerate ⇌ 3-Phosphoglycerate  (cytosol_0)
   Genes: RL_RS00945
   Note: GpmA detected in bacteroid proteome; insertions cause growth defects on minimal media according to Wheatley et al. 2017

42. pyruvate dehydrogenase complex E3 - dihydrolipoamide dehydrogenase, EC 1.8.1.4
   NAD + Dihydrolipoamide ⇌ NADH + H+ + Lipoamide  (cytosol_0)
   Genes: RL_RS11630
   Note: LpdA1 detected in bacteroid proteome; insertions cause growth defects on minimal media according to Wheatley et al. 2017

43. 2-oxoglutarate dehydrogenase E3 component, EC 1.8.1.4
   NAD + Dihydrolipoamide ⇌ NADH + H+ + Lipoamide  (cytosol_0)
   Genes: RL_RS22840
   Note: LpdA2 detected in bacteroid proteome; insertions cause growth defects on minimal media according to Wheatley et al. 2017

44. sucrose hydrolase, EC 3.2.1.48
   H2O + Sucrose → D-Glucose + D-Fructose  (cytosol_0)
   Genes: RL_RS03920 or RL_RS35695
   Note: Both proteins detected in bacteroid proteome

Genes: RL_RS11605, RL_RS11610, RL_RS20955, RL_RS13790, RL_RS02125, RL_RS13585, RL_RS00185, RL_RS22890, RL_RS23885, RL_RS11570, RL_RS22875, RL_RS22885, RL_RS22910, RL_RS22920, RL_RS22925, RL_RS22915, RL_RS22870, RL_RS11595, RL_RS17105, RL_RS03945, RL_RS21240, RL_RS12945, RL_RS33970, RL_RS13935, RL_RS33975, RL_RS20675, RL_RS20670, RL_RS20705, RL_RS33070, RL_RS13950, RL_RS13960, RL_RS23365, RL_RS20700, RL_RS00945, RL_RS14495, RL_RS20625, RL_RS13395, RL_RS11630, RL_RS22840, RL_RS21670, RL_RS03940, RL_RS03935, RL_RS11615, RL_RS22860, RL_RS02635, RL_RS21465, RL_RS03920, RL_RS35695, RL_RS00960, RL_RS02625, RL_RS25550

Subsystem: Central carbon metabolism